A KEGG organism pathway
Organism: Yersinia enterocolitica subsp. palearctica 105.5R(r) (serotype:O:9) (Prokaryotes > Bacteria > Enterobacteria > Yersinia)
Projected from a reference pathway through KEGG orthologs, so not all of it need apply to this organism.

Reactions:
- 3-Oxo-OPC8-CoA => OPC6-CoA. OPC6-CoA + Acetyl-CoA <=> CoA + 3-Oxo-OPC8-CoA (R07891, EC 2.3.1.16). Catalysed by acetyl-CoA acyltransferase: YE105_C0268, YE105_C2830.
- 3-Oxo-OPC6-CoA => OPC4-CoA. OPC4-CoA + Acetyl-CoA <=> CoA + 3-Oxo-OPC6-CoA (R07895, EC 2.3.1.16). Catalysed by acetyl-CoA acyltransferase: YE105_C0268, YE105_C2830.
- 3-Oxo-OPC4-CoA => (+)-7-Isojasmonic acid CoA. (+)-7-Isojasmonic acid CoA + Acetyl-CoA <=> CoA + 3-Oxo-OPC4-CoA (R07899, EC 2.3.1.16). Catalysed by acetyl-CoA acyltransferase: YE105_C0268, YE105_C2830.
- Phosphatidylcholine => (9Z,12Z,15Z)-Octadecatrienoic acid. Phosphatidylcholine + H2O <=> 1-Acyl-sn-glycero-3-phosphocholine + (9Z,12Z,15Z)-Octadecatrienoic acid (R07859, EC 3.1.1.4). Catalysed by phospholipase A1/A2: YE105_C0203.
- Phosphatidylcholine => (9Z,12Z,15Z)-Octadecatrienoic acid. Phosphatidylcholine + H2O <=> 2-Acyl-sn-glycero-3-phosphocholine + (9Z,12Z,15Z)-Octadecatrienoic acid (R07860, EC 3.1.1.32). Catalysed by phospholipase A1/A2: YE105_C0203.

The pathway described above: alpha-Linolenic acid metabolism - Yersinia enterocolitica subsp. palearctica 105.5R(r) (serotype:O:9)
KEGG pathway yep00592
Class: Metabolism > Lipid metabolism
